Lactobacillus paracasei strain L9D (Tjmoutinho/Lactobacillus): Pentose and glucuronate interconversions
Organism: Lacticaseibacillus paracasei
10 reactions and 11 genes.
The model file names no subsystems; reactions are grouped by the subsystem or pathway that their identifiers have in BiGG, VMH, KEGG or MetaCyc, so a group may be only a fragment of its pathway.

reaction | equation | compartment | EC | gene rule | PMID
L-ribulose-5-phosphate 4-epimerase | L-ribulose-5-phosphate ⇌ D-Xylulose5-phosphate | cytosol | 5.1.3.4 | 1597__SBML_DOT.SBML_DOT__peg_._1318 | -
ATP:D-xylulose 5-phosphotransferase | ATP + D-Lyxulose ⇌ ADP + H+ + D-Xylulose5-phosphate | cytosol | 2.7.1.17 | 1597__SBML_DOT.SBML_DOT__peg_._362 | -
ATP:D-ribulose 5-phosphotransferase | ATP + D-Ribulose ⇌ ADP + H+ + D-Ribulose5-phosphate | cytosol | 2.7.1.16, 2.7.1.47 | 1597__SBML_DOT.SBML_DOT__peg_._888 | -
D-xylose aldose-ketose-isomerase | Xylose ⇌ D-Lyxulose | cytosol | 5.3.1.5 | 1597__SBML_DOT.SBML_DOT__peg_._245 | -
UTP:alpha-D-glucose-1-phosphate uridylyltransferase | UTP + Glucose-1-phosphate ⇌ PPi + UDP-glucose | cytosol | 2.7.7.9 | 1597__SBML_DOT.SBML_DOT__peg_._690 | -
2-Dehydro-3-deoxy-D-gluconate:NAD+ 5-oxidoreductase | NAD + 2-keto-3-deoxygluconate ⇌ NADH + H+ + 2,5-Diketo-3-deoxy-D-gluconate | cytosol | 1.1.1.125, 1.1.1.127 | 1597__SBML_DOT.SBML_DOT__peg_._2667 or 1597__SBML_DOT.SBML_DOT__peg_._2667 | -
L-ribulose-5-phosphate 3-epimerase | L-ribulose-5-phosphate ⇌ L-Xylulose 5-phosphate | cytosol | 5.-.-.-, 5.1.3.1, 5.1.3.22 | 1597__SBML_DOT.SBML_DOT__peg_._1926 or 1597__SBML_DOT.SBML_DOT__peg_._2300 | -
L-Arabitol:NADP+ 1-oxidoreductase | NADP + L-Lyxitol ⇌ NADPH + H+ + L-Arabinose | cytosol | 1.1.1.21 | 1597__SBML_DOT.SBML_DOT__peg_._2752 | -
L-Arabinose aldose-ketose-isomerase | L-Arabinose ⇌ L-Ribulose | cytosol | 5.3.1.4 | 1597__SBML_DOT.SBML_DOT__peg_._855 | -
L-xylulose 1-phosphate glycolaldehyde-lyase (glycerone-phosphate-forming) | L-Xylulose 1-phosphate ⇌ Glycerone-phosphate + Glycolaldehyde | cytosol | 4.1.2.19 | 1597__SBML_DOT.SBML_DOT__peg_._2801 | -